Arachidonic acid metabolism in an organism that the file does not name
Subsystem of eciSM966_batch (ecModels, model), a genome-scale metabolic model of an organism that the file does not name. It holds 8 reactions and 4 genes.

1. (5Z,13E)-(15S)-9alpha,11alpha,15-trihydroxyprosta-5,13-dienoate:NADP+ 9-oxidoreductase;, EC 1.1.1.184, 1.1.1.189
   NADP(+) + prostaglandin F2alpha => H+ + NADPH + prostaglandin E2  (cytoplasm)
   Genes: SOU1 [KLMA_10783]

2. (5Z,13E)-(15S)-9alpha,11alpha,15-trihydroxyprosta-5,13-dienoate:NADP+ 9-oxidoreductase;, EC 1.1.1.184, 1.1.1.189
   NADP(+) + prostaglandin F2alpha => H+ + NADPH + prostaglandin E2  (mitochondrion)
   Genes: SOU1 [KLMA_10783]

3. Glutathione: 15-HPETE oxidoreductase, EC 1.11.1.9
   15(S)-HPETE + 2 glutathione => (15S)-15-hydroxy-5,8,11-cis-13-trans-eicosatetraenoate + glutathione disulfide + H2O  (cytoplasm)
   Genes: GPX2 [KLMA_10673] or HYR1 [KLMA_20407]

4. Glutathione: 5-HPETE oxidoreductase, EC 1.11.1.9
   5(S)-HPETE + 2 glutathione => 5(S)-HETE + glutathione disulfide + H2O  (cytoplasm)
   Genes: GPX2 [KLMA_10673] or HYR1 [KLMA_20407]

5. (7E,9E,11Z,14Z)-(5S,6S)-5,6-Epoxyicosa-7,9,11,14-tetraenoate hydrolase (No1)
   H2O + leukotriene A4 + 8.3417e-09 prot_W0TGH6 => leukotriene B4  (cytoplasm)
   Genes: KLMA_80149

6. (7E,9E,11Z,14Z)-(5S,6S)-5,6-Epoxyicosa-7,9,11,14-tetraenoate hydrolase (reversible) (No1)
   leukotriene B4 + 8.3417e-09 prot_W0TGH6 => H2O + leukotriene A4  (cytoplasm)
   Genes: KLMA_80149

7. (7E,9E,11Z,14Z)-(5S,6S)-5,6-Epoxyicosa-7,9,11,14-tetraenoate hydrolase (No1)
   H2O [mitochondrion] + leukotriene A4 [mitochondrion] + 8.3417e-09 prot_W0TGH6 [cytoplasm] => leukotriene B4 [mitochondrion]
   Genes: KLMA_80149

8. (7E,9E,11Z,14Z)-(5S,6S)-5,6-Epoxyicosa-7,9,11,14-tetraenoate hydrolase (reversible) (No1)
   leukotriene B4 [mitochondrion] + 8.3417e-09 prot_W0TGH6 [cytoplasm] => H2O [mitochondrion] + leukotriene A4 [mitochondrion]
   Genes: KLMA_80149

Genes: SOU1, GPX2, HYR1, KLMA_80149